# Starch and sucrose metabolism - Pseudomonas sp. NS1(2017)
KEGG pathway psns00500
Organism: Pseudomonas sp. NS1(2017) (Prokaryotes > Bacteria > other Gammaproteobacteria > Pseudomonas)
Projected from a reference pathway through KEGG orthologs, so not all of it need apply to this organism.
Only part of this genome's gene assignments is listed here.
Class: Metabolism > Carbohydrate metabolism

## Trehalose biosynthesis, D-glucose-1P => trehalose (module M00565, partly present)
1) D-Glucose 1-phosphate => ADP-glucose. Reaction R00948.
2) ADP-glucose => Amylose. ADP-glucose + Amylose <=> ADP + Amylose (R02421, EC 2.4.1.21). Catalysed by starch synthase: CI807_23290.
3) Amylose <=> Starch (R02110, EC 2.4.1.18). Catalysed by 1,4-alpha-glucan branching enzyme: CI807_20590.
4) Starch => Maltodextrin. Starch + n H2O <=> (n+1) Maltodextrin (R11261, EC 3.2.1.68). Catalysed by isoamylase: glgX (CI807_23315).
5) Maltodextrin <=> 1-alpha-D-[(1->4)-alpha-D-Glucosyl](n-1)-alpha-D-glucopyranoside (R01824, EC 5.4.99.15). Catalysed by (1->4)-alpha-D-glucan 1-alpha-D-glucosylmutase: CI807_23305.
6) 1-alpha-D-[(1->4)-alpha-D-Glucosyl](n-1)-alpha-D-glucopyranoside => alpha,alpha-Trehalose. 1-alpha-D-[(1->4)-alpha-D-Glucosyl](n-1)-alpha-D-glucopyranoside + H2O <=> alpha,alpha-Trehalose + Maltodextrin (R11256, EC 3.2.1.141). Catalysed by maltooligosyltrehalose trehalohydrolase: treZ (CI807_23295).

## Glycogen degradation, glycogen => glucose-6P (module M00855, partly present)
1) Starch => D-Glucose 1-phosphate. Starch + Orthophosphate <=> Amylose + D-Glucose 1-phosphate (R02111, EC 2.4.1.1). Catalysed by glycogen phosphorylase: CI807_08440; 4-alpha-glucanotransferase: malQ (CI807_23300).
2) D-Glucose 1-phosphate <=> D-Glucose 6-phosphate (R08639, EC 5.4.2.2). Catalysed by phosphoglucomutase: CI807_21885; phosphomannomutase / phosphoglucomutase: CI807_05645.

## Further reactions
D-Glucose 1-phosphate => UDP-glucose. UTP + D-Glucose 1-phosphate <=> Diphosphate + UDP-glucose (R00289, EC 2.7.7.9). Catalysed by UTP--glucose-1-phosphate uridylyltransferase: galU (CI807_22840).
D-Glucose => D-Glucose 6-phosphate. ATP + D-Glucose <=> ADP + D-Glucose 6-phosphate (R00299, EC 2.7.1.2). Catalysed by glucokinase: CI807_31050.
D-Glucose 6-phosphate <=> D-Fructose 6-phosphate (R00771, EC 5.3.1.9). Catalysed by glucose-6-phosphate isomerase: CI807_01780.
alpha,alpha'-Trehalose 6-phosphate => D-Glucose + D-Glucose 6-phosphate. H2O + alpha,alpha'-Trehalose 6-phosphate <=> D-Glucose + D-Glucose 6-phosphate (R00837, EC 3.2.1.93). Catalysed by trehalose-6-phosphate hydrolase: treC (CI807_00225).
alpha,alpha-Trehalose => alpha,alpha'-Trehalose 6-phosphate. alpha,alpha-Trehalose + Protein N(pi)-phospho-L-histidine <=> alpha,alpha'-Trehalose 6-phosphate + Protein histidine (R02780, EC 2.7.1.201). Catalysed by trehalose PTS system EIIBC or EIIBCA component: CI807_00230.
alpha-Maltose 1-phosphate => Amylose. alpha-Maltose 1-phosphate + Amylose(n) <=> Orthophosphate + Amylose(n+2) (R09994, EC 2.4.99.16). Catalysed by starch synthase (maltosyl-transferring): CI807_20580.
Cellobiose => D-Glucose. Cellobiose + H2O <=> 2 D-Glucose (R00306, EC 3.2.1.21). Catalysed by beta-glucosidase: CI807_13885.
Cellodextrin => Cellobiose + D-Glucose. Cellodextrin + (n-2) H2O <=> (n-2) D-Glucose + Cellobiose (R02887, EC 3.2.1.21). Catalysed by beta-glucosidase: CI807_13885.
Starch <=> Dextrin + Maltose (R02112, EC 3.2.1.1). Catalysed by maltose alpha-D-glucosyltransferase / alpha-amylase: treS (CI807_20585).
Maltose <=> alpha,alpha-Trehalose (R01557, EC 5.4.99.16). Catalysed by maltose alpha-D-glucosyltransferase / alpha-amylase: treS.
Maltose => D-Glucose + Amylose. Amylose + n D-Glucose <=> n Maltose (R05196, EC 2.4.1.25). Catalysed by 4-alpha-glucanotransferase: malQ.
Maltodextrin => Maltose. Maltodextrin + H2O <=> Maltose (R11262, EC 3.2.1.1). Catalysed by maltose alpha-D-glucosyltransferase / alpha-amylase: treS.
D-Fructose => D-Fructose 6-phosphate. ATP + D-Fructose <=> ADP + D-Fructose 6-phosphate (R00760, EC 2.7.1.4). Catalysed by fructokinase: CI807_01575, CI807_20470.
beta-D-Glucoside => D-Glucose. beta-D-Glucoside + H2O <=> D-Glucose + ROH (R03527, EC 3.2.1.21). Catalysed by beta-glucosidase: CI807_13885.
